Homo sapiens (matthiaskoenig/cy3sbml): Purine Catabolism
Organism: Homo sapiens
8 reactions and 5 genes.

1. Purine-nucleoside phosphorylase (Deoxyinosine), EC 2.4.2.1, 2.4.2.4
   Deoxyinosine + Phosphate <=> 2-Deoxy-D-ribose 1-phosphate + Hypoxanthine  (cytosol)
   Genes: PNP

2. Purine-nucleoside phosphorylase (Deoxyadenosine), EC 2.4.2.1
   Deoxyadenosine + Phosphate <=> 2-Deoxy-D-ribose 1-phosphate + Adenine  (cytosol)
   Genes: PNP

3. Purine-nucleoside phosphorylase (Inosine), EC 2.4.2.1, 2.4.2.15
   Inosine + Phosphate <=> Hypoxanthine + Alpha-D-Ribose 1-phosphate  (cytosol)
   Genes: PNP

4. Purine-nucleoside phosphorylase (Guanosine), EC 2.4.2.1, 2.4.2.15
   Guanosine + Phosphate <=> Guanine + Alpha-D-Ribose 1-phosphate  (cytosol)
   Genes: PNP

5. Xanthine oxidase, EC 1.17.3.2
   H2O + Hypoxanthine + O2 <=> Hydrogen peroxide + Xanthine  (peroxisome/glyoxysome)
   Genes: XDH

6. Xanthine  oxidase,peroxisomal, EC 1.17.3.2
   H2O + O2 + Xanthine <=> Hydrogen peroxide + Urate  (peroxisome/glyoxysome)
   Genes: XDH

7. 5'-nucleotidase (IMP), EC 3.1.3.5, 3.1.3.99
   H2O + IMP => Inosine + Phosphate  (cytosol)
   Genes: NT5C1B or NT5C2

8. Adenosine deaminase, EC 3.5.4.4
   Adenosine + H2O + H+ => Inosine + Ammonium  (cytosol)
   Genes: ADA

Genes: XDH, PNP, NT5C1B, NT5C2, ADA